Tryptophan metabolism in Actinobacillus pleuropneumoniae L20
Subsystem of AGORA2 Actinobacillus pleuropneumoniae L20, a genome-scale metabolic model of Actinobacillus pleuropneumoniae L20, version 2.01. It holds 13 reactions and 14 genes.

reaction | equation | compartment | EC | gene rule | PMID
5HLTDL: 5-Hydroxy-L-Tryptophan Decarboxy-Lyase | 5-hydroxy-L-tryptophan + proton → Carbon dioxide + Serotonin | cytosol | 4.1.1.28 | g.1403.peg.1912 | -
5HXKYNDCL: 5-Hydroxykynurenamine Decarboxy-Lyase | 5-hydroxykynurenine + proton → 5-Hydroxykynurenamine + Carbon dioxide | cytosol | 4.1.1.28 | g.1403.peg.1912 | -
ACACT1r: Acetyl Coenzyme A C-Acetyltransferase | 2 Acetyl-CoA ⇌ Acetoacetyl-CoA + Coenzyme A | cytosol | 2.3.1.9 | ((g.1403.peg.2051)) or ((g.1403.peg.2051)) | -
ANS: anthranilate synthase | chorismate + L-glutamine → anthranilate + L-glutamate + proton + Pyruvate | cytosol | 4.1.3.27 | 416269.6.1213_1.peg or 416269.6.1214_2.peg | -
ANPRT: anthranilate phosphoribosyltransferase | anthranilate + 5-Phospho-alpha-D-ribose 1-diphosphate → Diphosphate + N-(5-Phospho-D-ribosyl)anthranilate | cytosol | 2.4.2.18 | 416269.6.1215_5.peg | -
PRAI: phosphoribosylanthranilate isomerase | N-(5-Phospho-D-ribosyl)anthranilate ⇌ 1-(2-Carboxyphenylamino)-1-deoxy-D-ribulose 5-phosphate | cytosol | 5.3.1.24 | 416269.6.898_9_6.peg | -
IGPS: indole-3-glycerol-phosphate synthase | 1-(2-Carboxyphenylamino)-1-deoxy-D-ribulose 5-phosphate + proton → C-(3-Indolyl)-glycerol 3-phosphate + Carbon dioxide + Water | cytosol | 4.1.1.48 | 416269.6.898_9_6.peg | -
TRPS1: tryptophan synthase (indoleglycerol phosphate) | C-(3-Indolyl)-glycerol 3-phosphate + L-serine → Glyceraldehyde 3-phosphate + Water + L-tryptophan | cytosol | 4.2.1.20 | 416269.6.485_11.peg or 416269.6.486_10.peg | -
LTDCL: L-Tryptophan Decarboxy-Lyase | proton + L-tryptophan → Carbon dioxide + Tryptamine | cytosol | 4.1.1.28 | g.1403.peg.1912 | -
TRPTA: tryptophan transaminase | 2-Oxoglutarate + L-tryptophan ⇌ L-glutamate + Indolepyruvate | cytosol | 2.6.1.27 | 416269.6.peg.734 or 416269.6.peg.2104 | -
TRPS3: tryptophan synthase (indoleglycerol phosphate) | C-(3-Indolyl)-glycerol 3-phosphate → Glyceraldehyde 3-phosphate + Indole | cytosol | 4.1.2.8, 4.2.1.20 | 416269.5.peg.456 or 416269.5.peg.457 | -
TRPS2: tryptophan synthase (indole) | Indole + L-serine → Water + L-tryptophan | cytosol | 4.2.1.122, 4.2.1.20 | 416269.5.peg.456 or 416269.5.peg.457 | -
ANS2: anthranilate synthase 2 | chorismate + Ammonium → anthranilate + Water + proton + Pyruvate | cytosol | 4.1.3.27 | 416269.5.peg.1100 or 416269.5.peg.1101 | -